Flavonoid, isoflavonoid, and polyphenol metabolism in Streptococcus mutans GS 5
Subsystem of AGORA2 Streptococcus mutans GS 5, a genome-scale metabolic model of Streptococcus mutans GS 5, version 2.01. It holds 15 reactions and 15 genes.

1. S-Adenosyl-L-methionine:zymosterol C-methyltransferase (AMZMT)
   S-Adenosyl-L-methionine + zymosterol ⇌ S-Adenosyl-L-homocysteine + Fecosterol + H+  (cytosol)
   Genes: I6L88_RS04600 or SMUGS5_RS04250

2. S-Adenosyl-L-methionine: Cycloartenol Methyltransferase (CARTNLMT)
   S-Adenosyl-L-methionine + Cycloartenol ⇌ 24-Methylenecycloartanol + S-Adenosyl-L-homocysteine + H+  (cytosol)
   Genes: SMUGS5_RS04250 or I6L88_RS04600

3. hydroxycinnamoyl-CoA:anthocyanidin 3,5-diglucoside 5-O-glucoside-6-O-hydroxycinnamoyltransferase (HCCOAHCLT)
   Caffeoyl-CoA + Pelargonidin 3,5-di-beta-D-glucoside ⇌ CoA + H+ + Pelargonidin 3-glucoside 5-caffeoylglucoside  (cytosol)
   Genes: SMUGS5_RS07365

4. hydroxycinnamoyl-CoA:anthocyanidin 3,5-diglucoside 5-O-glucoside-6-O-hydroxycinnamoyltransferase (HCCOAHCMLT)
   Caffeoyl-CoA + Delphinidin 3,5-diglucoside ⇌ CoA + Delphinidin 3-glucoside 5-caffoyl-glucoside + H+  (cytosol)
   Genes: SMUGS5_RS07365

5. hydroxycinnamoyl-CoA:anthocyanidin 3,5-diglucoside 5-O-glucoside-6-O-hydroxycinnamoyltransferase (HCCOAHCT)
   4-coumaroyl-CoA(4-) + Pelargonidin 3,5-di-beta-D-glucoside ⇌ Pelargonidin 3-O-beta-D-glucoside 5-O-(6-coumaroyl-beta-D-glucoside) + CoA  (cytosol)
   Genes: SMUGS5_RS07365

6. hydroxycinnamoyl-CoA:anthocyanidin 3,5-diglucoside 5-O-glucoside-6-O-hydroxycinnamoyltransferase (HCLCOAHCT)
   4-coumaroyl-CoA(4-) + Delphinidin 3,5-diglucoside ⇌ Delphinidin 3-O-beta-D-glucoside 5-O-(6-coumaroyl-beta-D-glucoside) + CoA  (cytosol)
   Genes: SMUGS5_RS07365

7. hydroxycinnamoyl-CoA:anthocyanidin 3,5-diglucoside 5-O-glucoside-6-O-hydroxycinnamoyltransferase (HCMLCOAHCLT)
   Caffeoyl-CoA + Cyanin ⇌ Cyanidin 3-glucoside 5-caffeoylglucoside + CoA + H+  (cytosol)
   Genes: SMUGS5_RS07365

8. hydroxycinnamoyl-CoA:anthocyanidin 3,5-diglucoside 5-O-glucoside-6-O-hydroxycinnamoyltransferase (HCMLCOAHCT)
   4-coumaroyl-CoA(4-) + Cyanin ⇌ Cyanidin 3-O-beta-D-glucoside 5-O-(6-coumaroyl-beta-D-glucoside) + CoA  (cytosol)
   Genes: SMUGS5_RS07365

9. (R)-mandelate:NAD+ 2-oxidoreductase (MNDLTOR)
   NAD+ + (R)-Mandelate ⇌ Benzoylformate + H+ + NADH  (cytosol)
   Genes: I6L88_RS04405 or WP_014834955.1 or SMUGS5_RS04445

10. (R)-(+)-Citronellal:NAD+ Oxidoreductase (RCTRNLOR)
   H2O + NAD+ + (R)-(+)-Citronellal ⇌ Citronellate + 2 H+ + NADH  (cytosol)
   Genes: SMUGS5_RS04445 or WP_014834955.1 or I6L88_RS04405

11. (S)-(-)-Citronellal:NAD+ Oxidoreductase (SCTRNLOR)
   H2O + NAD+ + (S)-3,7-Dimethyloct-6-enal ⇌ Citronellate + 2 H+ + NADH  (cytosol)
   Genes: I6L88_RS04405 or WP_014834955.1 or SMUGS5_RS04445

12. thiomorpholine-3-carboxylate:NADP+ 5,6-oxidoreductase (TMCOR)
   NADP+ + Thiomorpholine 3-carboxylate ⇌ 3,4-Dehydrothiomorpholine-3-carboxylate + H+ + NADPH  (cytosol)
   Genes: WP_014834796.1 or I6L88_RS03970 or I6L88_RS09460 or I6L88_RS03975

13. thiomorpholine-3-carboxylate:NAD+ 5,6-oxidoreductase (TMRPNCOR)
   NAD+ + Thiomorpholine 3-carboxylate ⇌ 3,4-Dehydrothiomorpholine-3-carboxylate + H+ + NADH  (cytosol)
   Genes: WP_014834796.1 or I6L88_RS03975 or I6L88_RS09460 or I6L88_RS03970

14. violaxanthin-neoxanthin isomerase (epoxide-opening) (VXNTHNNI)
   Violaxanthin ⇌ Neoxanthin  (cytosol)
   Genes: WP_002282519.1 or SMUGS5_RS02715 or WP_002298527.1 or WP_002273882.1 or WP_002267816.1

15. violaxanthin-neoxanthin isomerase (epoxide-opening) (VXTHNNXI)
   9-cis-Neoxanthin ⇌ 9-cis-Violaxanthin  (cytosol)
   Genes: WP_002267816.1 or WP_002298527.1 or WP_002273882.1 or WP_002282519.1 or SMUGS5_RS02715

Genes: I6L88_RS04600, SMUGS5_RS04250, SMUGS5_RS07365, I6L88_RS04405, WP_014834955.1, SMUGS5_RS04445, WP_014834796.1, I6L88_RS03970, I6L88_RS09460, I6L88_RS03975, WP_002282519.1, SMUGS5_RS02715, WP_002298527.1, WP_002273882.1, WP_002267816.1